EMBL GEMs Cardiobacterium valvarum F0432: Transport, Outer Membrane Porin
Organism: Cardiobacterium valvarum F0432
68 reactions and 4 genes.
The model file names no subsystems; reactions are grouped by the subsystem or pathway that their identifiers have in BiGG, VMH, KEGG or MetaCyc, so a group may be only a fragment of its pathway.

- 2,3-diaminopropionate [extracellular space] <-> 2,3-diaminopropionate [periplasm]. 2,3-diaminopropionate transport via diffusion, no gene assigned.
- 3 Hydroxyphenylacetic acid [extracellular space] <-> 3 Hydroxyphenylacetic acid [periplasm]. 3 hydroxyphenylacetic acid transport via diffusion extracellular to periplasm, encoded by WP_006984378.1.
- 3-Hydroxypropanoate [extracellular space] <-> 3-Hydroxypropanoate [periplasm]. 3-hydroxypropionate transport via diffusion (extracellular to periplasm), no gene assigned.
- L-alanine-D-glutamate-meso-2,6-diaminoheptanedioate [extracellular space] <-> L-alanine-D-glutamate-meso-2,6-diaminoheptanedioate [periplasm]. LalaDgluMdap (tripeptide) transport via diffusion (extracellular to periplasm), no gene assigned.
- Acetate [extracellular space] <-> Acetate [periplasm]. Acetate transport via diffusion (extracellular to periplasm), encoded by WP_006984947.1.
- Adenine [extracellular space] <-> Adenine [periplasm]. Adenine transport via diffusion (extracellular to periplasm), no gene assigned.
- Allantoin [extracellular space] <-> Allantoin [periplasm]. Allantoin transport via diffusion (extracellular to periplasm), no gene assigned.
- L-Asparagine [extracellular space] <-> L-Asparagine [periplasm]. L-asparagine transport via diffusion (extracellular to periplasm), no gene assigned.
- Butyrate (n-C4:0) [extracellular space] <-> Butyrate (n-C4:0) [periplasm]. Butyrate transport via diffusion (extracellular to periplasm), encoded by WP_006984947.1.
- Calcium [extracellular space] <-> Calcium [periplasm]. Calcium (Ca+2) transport via diffusion (extracellular to periplasm) (EC 3.6.3.8), encoded by WP_006984947.1.
- Cadmium [extracellular space] <-> Cadmium [periplasm]. Cadmium (Cd+2) transport via diffusion (extracellular to periplasm), encoded by WP_006984947.1.
- N,N'-diacetylchitobiose [extracellular space] <-> N,N'-diacetylchitobiose [periplasm]. Chitobiose transport via diffusion (extracellular to periplasm), no gene assigned.
- Cellobiose [extracellular space] <-> Cellobiose [periplasm]. Cellobiose transport transport via diffusion extracellular to periplasm, encoded by WP_006984378.1.
- Cellobiose [periplasm] -> Cellobiose [cytosol]. Cellobiose transport via permease, no gene assigned.
- Chloride [extracellular space] <-> Chloride [periplasm]. Chloride (Cl-1) transport via diffusion (extracellular to periplasm), encoded by WP_006984947.1.
- CO2 [extracellular space] <-> CO2 [periplasm]. CO2 transport via diffusion (extracellular to periplasm), encoded by WP_006984947.1.
- Co2+ [extracellular space] <-> Co2+ [periplasm]. Cobalt (Co+2) transport via diffusion (extracellular to periplasm), encoded by WP_006984947.1.
- L-Carnitine [extracellular space] <-> L-Carnitine [periplasm]. L-carnitine transport via diffusion (extracellular to periplasm), no gene assigned.
- Cu2+ [extracellular space] <-> Cu2+ [periplasm]. Copper (Cu+2) transport via diffusion (extracellular to periplasm), encoded by WP_006984947.1.
- L-Cysteine [extracellular space] <-> L-Cysteine [periplasm]. L-cysteine transport via diffusion (extracellular to periplasm), no gene assigned.
- D Arabinose [extracellular space] <-> D Arabinose [periplasm]. D-arabinose transport via diffusion (extracellular to periplasm), encoded by WP_006984378.1.
- Deoxyribose [extracellular space] <-> Deoxyribose [periplasm]. Deoxyribose transport via diffusion extracellular to periplasm, no gene assigned.
- Ethanol [extracellular space] <-> Ethanol [periplasm]. Ethanol transport via diffusion (extracellular to periplasm), encoded by WP_006984947.1.
- Fe2+ [extracellular space] <-> Fe2+ [periplasm]. Iron (II) transport via diffusion (extracellular to periplasm), encoded by WP_006984947.1.
- Fe3+ [extracellular space] <-> Fe3+ [periplasm]. Iron (III) transport via diffusion (extracellular to periplasm), encoded by WP_006984947.1.
- Ferrioxamine-B [extracellular space] <-> Ferrioxamine-B [periplasm]. Ferrioxamine B transport via diffusion extracellular to periplasm, no gene assigned.
- Ferrioxamine-G [extracellular space] <-> Ferrioxamine-G [periplasm]. Ferrioxamine G transport via diffusion extracellular to periplasm, no gene assigned.
- Formate [extracellular space] <-> Formate [periplasm]. Formate transport via diffusion (extracellular to periplasm), encoded by WP_006984947.1.
- D-Glucose 1-phosphate [extracellular space] <-> D-Glucose 1-phosphate [periplasm]. D-glucose 1-phosphate transport via diffusion, no gene assigned.
- Sn-Glycero-3-phosphoethanolamine [extracellular space] <-> Sn-Glycero-3-phosphoethanolamine [periplasm]. Glycero-3-phosphoethanolamine transport via diffusion (extracellular to periplasm), no gene assigned.
- Alpha-D-Galactose 1-phosphate [extracellular space] <-> Alpha-D-Galactose 1-phosphate [periplasm]. D-galactose 1-phosphate transport via diffusion (extracellular to periplasm), no gene assigned.
- D-Galactose [extracellular space] <-> D-Galactose [periplasm]. D-galactose transport via diffusion (extracellular to periplasm), no gene assigned.
- D-Glucuronate [extracellular space] <-> D-Glucuronate [periplasm]. D-glucuronat transport via diffusion (extracellular to periplasm), encoded by WP_006984947.1.
- L-Glutamine [extracellular space] <-> L-Glutamine [periplasm]. L-glutamine transport via diffusion (extracellular to periplasm), no gene assigned.
- Glycerol [extracellular space] <-> Glycerol [periplasm]. Glycerol transport via diffusion (extracellular to periplasm), encoded by WP_006984947.1.
- Glycine [extracellular space] <-> Glycine [periplasm]. Glycine transport via diffusion (extracellular to periplasm), no gene assigned.
- H2O [extracellular space] <-> H2O [periplasm]. H2O transport via diffusion (extracellular to periplasm), encoded by WP_006984947.1 or WP_006986948.1 or WP_006987006.1 (can also be spontaneous).
- H2 [extracellular space] <-> H2 [periplasm]. Hydrogen transport via diffusion (extracellular to periplasm), encoded by WP_006984947.1.
- L-Histidine [extracellular space] <-> L-Histidine [periplasm]. L-histidine transport via diffusion (extracellular to periplasm), no gene assigned.
- H+ [extracellular space] <-> H+ [periplasm]. Proton transport via diffusion (extracellular to periplasm), encoded by WP_006984947.1.
- Hexanoate (n-C6:0) [extracellular space] <-> Hexanoate (n-C6:0) [periplasm]. Hexanoate transport via diffusion (extracellular to periplasm), no gene assigned.
- Hypoxanthine [extracellular space] <-> Hypoxanthine [periplasm]. Hypoxanthine transport via diffusion (extracellular to periplasm), encoded by WP_006984947.1.
- L-Isoleucine [extracellular space] <-> L-Isoleucine [periplasm]. L-isoleucine transport via diffusion (extracellular to periplasm), encoded by WP_006984947.1.
- Potassium [extracellular space] <-> Potassium [periplasm]. Potassium transport via diffusion (extracellular to periplasm), encoded by WP_006984947.1.
- L-alanine-L-glutamate [extracellular space] <-> L-alanine-L-glutamate [periplasm]. L-alanyl-L-glutamate transport via diffusion (extracellular to periplasm), no gene assigned.
- L-Leucine [extracellular space] <-> L-Leucine [periplasm]. L-leucine transport via diffusion (extracellular to periplasm), encoded by WP_006984947.1.
- L-Lysine [extracellular space] <-> L-Lysine [periplasm]. L-lysine transport via diffusion (extracellular to periplasm), encoded by WP_006984947.1.
- Melibiose [extracellular space] <-> Melibiose [periplasm]. Melibiose transport via diffusion (extracellular to periplasm), no gene assigned.
- Methanol [extracellular space] <-> Methanol [periplasm]. Methanol transport via diffusion (extracellular to periplasm), encoded by WP_006984947.1.
- L-Methionine [extracellular space] <-> L-Methionine [periplasm]. L-methionine transport via diffusion (extracellular to periplasm), no gene assigned.
- Magnesium [extracellular space] <-> Magnesium [periplasm]. Magnesium (Mg+2) transport via diffusion (extracellular to periplasm), encoded by WP_006984947.1.
- Mn2+ [extracellular space] <-> Mn2+ [periplasm]. Manganese (Mn+2) transport via diffusion (extracellular to periplasm), encoded by WP_006984947.1.
- Nitrous oxide [extracellular space] <-> Nitrous oxide [periplasm]. Nitrious oxide transport via diffusion (extracellular to periplasm), no gene assigned.
- Sodium [extracellular space] <-> Sodium [periplasm]. Sodium transport via diffusion (extracellular to periplasm), encoded by WP_006984947.1.
- Ammonium [extracellular space] <-> Ammonium [periplasm]. Ammonia transport via diffusion (extracellular to periplasm), encoded by WP_006984947.1 (can also be spontaneous).
- Nickel [extracellular space] <-> Nickel [periplasm]. Nickel transport via diffusion (extracellular to periplasm), encoded by WP_006984947.1.
- Nitrite [extracellular space] <-> Nitrite [periplasm]. Nitrite transport via diffusion (extracellular to periplasm), encoded by WP_006984947.1.
- Nitrate [extracellular space] <-> Nitrate [periplasm]. Nitrate transport via diffusion (extracellular to periplasm), encoded by WP_006984947.1.
- Phosphate [extracellular space] <-> Phosphate [periplasm]. Phosphate transport via diffusion (extracellular to periplasm), encoded by WP_006984947.1.
- Propionate (n-C3:0) [extracellular space] <-> Propionate (n-C3:0) [periplasm]. Propionate transport via diffusion, encoded by WP_006984947.1.
- Pyruvate [extracellular space] <-> Pyruvate [periplasm]. Pyruvate transport via diffusion (extracellular to periplasm), encoded by WP_006984947.1.
- Raffinose [extracellular space] <-> Raffinose [periplasm]. Raffinose transport transport via diffusion extracellular to periplasm, encoded by WP_006984378.1.
- D-Ribose [extracellular space] <-> D-Ribose [periplasm]. Ribose transport via diffusion (extracellular to periplasm), no gene assigned.
- Sulfate [extracellular space] <-> Sulfate [periplasm]. Sulfate transport via diffusion (extracellular to periplasm), encoded by WP_006984947.1.
- L-tartrate [extracellular space] <-> L-tartrate [periplasm]. Tartrate transport via diffusion (extracellular to periplasm), no gene assigned.
- L-Tryptophan [extracellular space] <-> L-Tryptophan [periplasm]. L-tryptophan transport via diffusion (extracellular to periplasm), no gene assigned.
- L-Valine [extracellular space] <-> L-Valine [periplasm]. L-valine transport via diffusion (extracellular to periplasm), encoded by WP_006984947.1.
- Zinc [extracellular space] <-> Zinc [periplasm]. Zinc (Zn+2) transport via diffusion (extracellular to periplasm), encoded by WP_006984947.1.